AGORA 1.03 Bifidobacterium scardovii JCM 12489 = DSM 13734: Glyoxylate and dicarboxylate metabolism
Organism: Bifidobacterium scardovii JCM 12489 = DSM 13734
5 reactions and 6 genes.

1. Glycoaldehyde:CO2 ligase (GCALDL)
   CO2 + glycolaldehyde -> H+ + 3-hydroxypyruvate  (cytosol)
   Genes: g.239975.CDS.1772 or g.239975.CDS.2088

2. Glyoxylate Oxidase (GLXO1)
   glyoxylate + H2O + NAD+ -> 2 H+ + NADH + oxalate(2-)  (cytosol)
   Genes: g.239975.CDS.2026

3. Glycerate Kinase (GLYCK2), EC 2.7.1.165, 2.7.1.31
   ATP + D-glycerate -> D-Glycerate 2-phosphate + ADP + H+  (cytosol)
   Genes: g.239975.CDS.2564

4. lacaldehyde reductase (S-propane-1,2-diol forming) (LCARS), EC 1.1.1.77
   H+ + (S)-lactaldehyde + NADH <-> (S)-propane-1,2-diol + NAD+  (cytosol)
   Genes: g.239975.CDS.1213 or g.239975.CDS.1213

5. Phosphoglycolate Phosphatase (PGLYCP), EC 3.1.3.18
   2-phosphonatoglycolate(3-) + H2O -> glycolate + phosphate  (cytosol)
   Genes: g.239975.CDS.2121